Pathway: Exopolysaccharide biosynthesis - Bacillus cereus E33L
KEGG pathway bcz00543
Organism: Bacillus cereus E33L (Prokaryotes > Bacteria > Bacilli > Bacillus)
Derived from the reference map by orthology, which does not show that the pathway is active here.
Class: Metabolism > Glycan biosynthesis and metabolism

[Genes]
* BCE33L4895: glycosyl transferase, group 4 family protein [K02851; EC 2.7.8.33, 2.7.8.35]
* algI (BCE33L0792): alginate O-acetyltransferase [K19294]
* algI (BCE33L0793): alginate O-acetyltransferase [K19294]
* cysE (BCE33L0084): serine O-acetyltransferase [K00640; EC 2.3.1.30]
* sat (BCE33L4978): serine O-acetyltransferase (serine acetyltransferase) [K00640; EC 2.3.1.30]
